Fructose and mannose metabolism in Mycobacterium smegmatis JS623
Subsystem of Path2Models BMID000000142619, a genome-scale metabolic model of Mycobacterium smegmatis JS623. It holds 17 reactions and 15 genes.
The model assigns no subsystems; reactions are grouped by the KEGG pathway of their KEGG reaction, so a group may be only a fragment of its pathway. Arrows are two-way because the pipeline did not curate directions.

reaction | equation | compartment | EC | gene rule | PMID
D-fructose-1,6-bisphosphate D-glyceraldehyde-3-phosphate-lyase (glycerone-phosphate-forming) | D-fructofuranose 1,6-bisphosphate(4-) <-> D-glyceraldehyde 3-phosphate + glycerone phosphate | intracellular | 4.1.2.13 | Mycsm_00393 or Mycsm_03056 | -
D-glyceraldehyde-3-phosphate aldose-ketose-isomerase | glycerone phosphate <-> D-glyceraldehyde 3-phosphate | intracellular | 5.3.1.1 | Mycsm_02864 | -
D-Fructose 1-phosphate D-glyceraldehyde-3-phosphate-lyase | D-glyceraldehyde + glycerone phosphate <-> D-fructofuranose 1-phosphate(2-) | intracellular | 4.1.2.13 | Mycsm_00393 or Mycsm_03056 | -
Protein-N(pai)-phosphohistidine:sugar N(pai)-phosphotransferase | 2 H(+) + Protein histidine + D-fructofuranose 1-phosphate(2-) <-> beta-D-fructofuranose + Protein N(pi)-phospho-L-histidine | intracellular | 2.7.1.69 | Mycsm_00038 | -
D-Mannitol:NAD+ 2-oxidoreductase | H(+) + NADH(2-) + beta-D-fructofuranose <-> D-mannitol + NAD(+) | intracellular | 1.1.1.11, 1.1.1.67 | Mycsm_05326 | -
ATP:D-fructose 6-phosphotransferase | H(+) + ADP + beta-D-fructofuranose 6-phosphate(2-) <-> beta-D-fructofuranose + ATP | intracellular | 2.7.1.1, 2.7.1.4 | Mycsm_05327 | -
ATP:D-fructose 1-phosphotransferase | H(+) + ADP + D-fructofuranose 1-phosphate(2-) <-> beta-D-fructofuranose + ATP | intracellular | 2.7.1.3 | Mycsm_00038 | -
ATP:D-fructose-1-phosphate 6-phosphotransferase | H(+) + D-fructofuranose 1,6-bisphosphate(4-) + ADP <-> ATP + D-fructofuranose 1-phosphate(2-) | intracellular | 2.7.1.56 | Mycsm_00039 | -
L-Fuculose-1-phosphate lactaldehyde-lyase | (S)-lactaldehyde + glycerone phosphate <-> L-fuculose 1-phosphate(2-) | intracellular | 4.1.2.17 | Mycsm_01042 | -
ATP:D-fructose-6-phosphate 1-phosphotransferase | H(+) + D-fructofuranose 1,6-bisphosphate(4-) + ADP <-> ATP + beta-D-fructofuranose 6-phosphate(2-) | intracellular | 2.7.1.11 | Mycsm_02231 or Mycsm_05057 | -
D-Fructose-1,6-bisphosphate 1-phosphohydrolase | H2O + D-fructofuranose 1,6-bisphosphate(4-) <-> beta-D-fructofuranose 6-phosphate(2-) + phosphate | intracellular | 3.1.3.11 | Mycsm_05057 or Mycsm_02231 | -
D-mannose-6-phosphate aldose-ketose-isomerase | beta-D-fructofuranose 6-phosphate(2-) <-> D-mannopyranose 6-phosphate(2-) | intracellular | 5.3.1.8 | Mycsm_01378 or Mycsm_02433 | -
diphosphate:D-fructose-6-phosphate 1-phosphotransferase | H(+) + D-fructofuranose 1,6-bisphosphate(4-) + phosphate <-> diphosphate(3-) + beta-D-fructofuranose 6-phosphate(2-) | intracellular | 2.7.1.90 | Mycsm_02231 or Mycsm_05057 | -
GTP:alpha-D-mannose-1-phosphate guanylyltransferase | H(+) + GTP + alpha-D-mannose 1-phosphate(2-) <-> diphosphate(3-) + GDP-alpha-D-mannose | intracellular | 2.7.7.13 | Mycsm_01368 | -
GDP-mannose 4,6-hydro-lyase (GDP-4-dehydro-6-deoxy-D-mannose-forming) | H2O + GDP-4-dehydro-6-deoxy-alpha-D-mannose(2-) <-> GDP-alpha-D-mannose | intracellular | 4.2.1.47 | Mycsm_01342 | -
GDP:D-mannose-1-phosphate guanylyltransferase | H(+) + GDP-alpha-D-mannose + phosphate <-> H(+) + GDP(2-) + alpha-D-mannose 1-phosphate(2-) | intracellular | 2.7.7.22 | Mycsm_01368 | -
GDP-L-fucose:NADP+ 4-oxidoreductase (3,5-epimerizing) | H(+) + GDP-4-dehydro-6-deoxy-alpha-D-mannose(2-) + NADPH <-> GDP-beta-L-fucose(2-) + NADP(+) | intracellular | 1.1.1.271 | Mycsm_01343 | -

Genes: Mycsm_00393, Mycsm_03056, Mycsm_02864, Mycsm_02231, Mycsm_05057, Mycsm_00038, Mycsm_05326, Mycsm_05327, Mycsm_01378, Mycsm_02433, Mycsm_01343, Mycsm_01342, Mycsm_01368, Mycsm_00039, Mycsm_01042